The Consensus Genome-Scale Metabolic Model of Yeast (hongzhonglu/digital_cell_course): Transport [c, mm]
Organism: Saccharomyces cerevisiae S288C
15 reactions and 1 gene.

reaction | equation | compartment | EC | gene rule | PMID
H2O transport, cytoplasm-mitochondrial membrane | H2O [cytoplasm] <-> H2O [mitochondrial membrane] | several | - | - | -
carbon dioxide transport, cytoplasm-mitochondrial membrane | CO2 [cytoplasm] <-> CO2 [mitochondrial membrane] | several | - | - | -
palmitoleoyl-CoA transport, cytoplasm-mitochondrial membrane | palmitoleoyl-CoA(4-) [cytoplasm] <-> palmitoleoyl-CoA(4-) [mitochondrial membrane] | several | - | - | -
oleoyl-CoA transport, cytoplasm-mitochondrial membrane | oleoyl-CoA [cytoplasm] <-> oleoyl-CoA [mitochondrial membrane] | several | - | - | -
diglyceride (1-16:0, 2-16:1) transport, mitochondrial membrane-cytoplasm | diglyceride (1-16:0, 2-16:1) [mitochondrial membrane] <-> diglyceride (1-16:0, 2-16:1) [cytoplasm] | several | - | - | -
diglyceride (1-16:1, 2-16:1) transport, mitochondrial membrane-cytoplasm | diglyceride (1-16:1, 2-16:1) [mitochondrial membrane] <-> diglyceride (1-16:1, 2-16:1) [cytoplasm] | several | - | - | -
diglyceride (1-18:0, 2-16:1) transport, mitochondrial membrane-cytoplasm | diglyceride (1-18:0, 2-16:1) [mitochondrial membrane] <-> diglyceride (1-18:0, 2-16:1) [cytoplasm] | several | - | - | -
diglyceride (1-18:1, 2-16:1) transport, mitochondrial membrane-cytoplasm | diglyceride (1-18:1, 2-16:1) [mitochondrial membrane] <-> diglyceride (1-18:1, 2-16:1) [cytoplasm] | several | - | - | -
diglyceride (1-16:0, 2-18:1) transport, mitochondrial membrane-cytoplasm | diglyceride (1-16:0, 2-18:1) [mitochondrial membrane] <-> diglyceride (1-16:0, 2-18:1) [cytoplasm] | several | - | - | -
diglyceride (1-16:1, 2-18:1) transport, mitochondrial membrane-cytoplasm | diglyceride (1-16:1, 2-18:1) [mitochondrial membrane] <-> diglyceride (1-16:1, 2-18:1) [cytoplasm] | several | - | - | -
palmitate transport, mitochondrial membrane-cytoplasm | palmitate [mitochondrial membrane] <-> palmitate [cytoplasm] | several | - | - | -
stearate transport, mitochondrial membrane-cytoplasm | stearate [mitochondrial membrane] <-> stearate [cytoplasm] | several | - | - | -
coenzyme A transport, mitochondrial membrane-cytoplasm | CoA [mitochondrial membrane] <-> CoA [cytoplasm] | several | - | LEU5 | -
phosphatidylglycerol transport | phosphatidylglycerol backbone [mitochondrial membrane] -> phosphatidylglycerol backbone [cytoplasm] | several | - | - | -
cardiolipin transport | cardiolipin backbone [mitochondrial membrane] -> cardiolipin backbone [cytoplasm] | several | - | - | -